One subsystem of EMBL GEMs Pseudoglutamicibacter albus DNF00011, a genome-scale metabolic model of Pseudoglutamicibacter albus DNF00011: 76 reactions and 63 genes.
The model file names no subsystems; reactions are grouped by the subsystem or pathway that their identifiers have in BiGG, VMH, KEGG or MetaCyc, so a group may be only a fragment of its pathway.

reaction | equation | compartment | EC | gene rule | PMID
4-aminobenzoate synthase | 4-amino-4-deoxychorismate => 4-Aminobenzoate + H+ + Pyruvate | cytosol | 4.1.3.38 | WP_052048721.1 | -
Dihydropteroate synthase | 4-Aminobenzoate + 6-hydroxymethyl-dihydropterin pyrophosphate => Dihydropteroate + Diphosphate | cytosol | 2.5.1.15 | WP_035755997.1 | -
Dihydrofolate synthase | ATP + Dihydropteroate + L-Glutamate => ADP + 7,8-Dihydrofolate + H+ + Phosphate | cytosol | 6.3.2.17 | WP_084590361.1 | -
Dihydrofolate reductase | 7,8-Dihydrofolate + H+ + NADPH <=> NADP+ + 5,6,7,8-Tetrahydrofolate | cytosol | 1.5.1.3 | WP_052048775.1 | -
1-deoxy-D-xylulose 5-phosphate synthase | Glyceraldehyde 3-phosphate + H+ + Pyruvate => CO2 + 1-deoxy-D-xylulose 5-phosphate | cytosol | 2.2.1.7 | WP_035754537.1 | -
1-deoxy-D-xylulose reductoisomerase | 1-deoxy-D-xylulose 5-phosphate + H+ + NADPH => 2-C-methyl-D-erythritol 4-phosphate + NADP+ | cytosol | 1.1.1.267 | WP_052048580.1 | -
2-C-methyl-D-erythritol 4-phosphate cytidylyltransferase | 2-C-methyl-D-erythritol 4-phosphate + CTP + H+ => 4-(cytidine 5'-diphospho)-2-C-methyl-D-erythritol + Diphosphate | cytosol | 2.7.7.60 | WP_052048630.1 | -
4-(cytidine 5'-diphospho)-2-C-methyl-D-erythritol kinase | 4-(cytidine 5'-diphospho)-2-C-methyl-D-erythritol + ATP => 2-phospho-4-(cytidine 5'-diphospho)-2-C-methyl-D-erythritol + ADP + H+ | cytosol | 2.7.1.148 | WP_035756231.1 | -
2-C-methyl-D-erythritol 2,4-cyclodiphosphate synthase | 2-phospho-4-(cytidine 5'-diphospho)-2-C-methyl-D-erythritol => 2-C-methyl-D-erythritol 2,4-cyclodiphosphate + CMP | cytosol | 4.6.1.12 | WP_052048630.1 | -
2C-methyl-D-erythritol 2,4 cyclodiphosphate dehydratase | 2-C-methyl-D-erythritol 2,4-cyclodiphosphate + NADH => 1-hydroxy-2-methyl-2-(E)-butenyl 4-diphosphate + H2O + NAD+ | cytosol | - | WP_035756919.1 | -
1-hydroxy-2-methyl-2-(E)-butenyl 4-diphosphate reductase (dmpp) | H+ + 1-hydroxy-2-methyl-2-(E)-butenyl 4-diphosphate + NADH => Dimethylallyl diphosphate + H2O + NAD+ | cytosol | 1.17.1.2 | WP_035754323.1 or WP_035757641.1 | -
Dimethylallyltranstransferase | Dimethylallyl diphosphate + Isopentenyl diphosphate => Geranyl diphosphate + Diphosphate | cytosol | 2.5.1.1 | WP_035754461.1 | -
Geranyltranstransferase | Geranyl diphosphate + Isopentenyl diphosphate => Farnesyl diphosphate + Diphosphate | cytosol | 2.5.1.10 | WP_035754461.1 or WP_052048286.1 | -
Octaprenyl pyrophosphate synthase | Farnesyl diphosphate + 5 Isopentenyl diphosphate => All-trans-Octaprenyl diphosphate + 5 Diphosphate | cytosol | 2.5.1.90 | WP_035754461.1 | -
1,4-dihydroxy-2-naphthoate octaprenyltransferase | 1,4-Dihydroxy-2-naphthoate + All-trans-Octaprenyl diphosphate => 2-Demethylmenaquinone 8 + CO2 + H+ + Diphosphate | cytosol | - | WP_035758235.1 | -
1-hydroxy-2-methyl-2-(E)-butenyl 4-diphosphate reductase (ipdp) | H+ + 1-hydroxy-2-methyl-2-(E)-butenyl 4-diphosphate + NADH => H2O + Isopentenyl diphosphate + NAD+ | cytosol | 1.17.1.2 | WP_035754323.1 or WP_035757641.1 | -
Pyridoxine 5'-phosphate synthase | 1-deoxy-D-xylulose 5-phosphate + NAD+ + O-Phospho-4-hydroxy-L-threonine => CO2 + H+ + 2 H2O + NADH + Pyridoxine 5'-phosphate + Phosphate | cytosol | - | - | -
Pyridoxine 5'-phosphate oxidase | O2 + Pyridoxine 5'-phosphate => Hydrogen peroxide + Pyridoxal 5'-phosphate | cytosol | 1.4.3.5 | - | -
Pyridoxal 5-phosphate phosphatase | H2O + Pyridoxal 5'-phosphate => Phosphate + Pyridoxal | cytosol | 3.1.3.74 | WP_035756030.1 or WP_052048442.1 | -
Pyridoxal kinase | ATP + Pyridoxal => ADP + H+ + Pyridoxal 5'-phosphate | cytosol | 2.7.1.35 | - | -
Biotin synthase | Dethiobiotin + 2 Sulfur <=> Biotin + Hydrogen sulfide | cytosol | 2.8.1.6 | - | -
Chorismate pyruvate lyase | Chorismate => 4-Hydroxybenzoate + Pyruvate | cytosol | 4.1.3.40 | - | -
Erythrose 4-phosphate dehydrogenase | D-Erythrose 4-phosphate + H2O + NAD+ <=> 4-Phospho-D-erythronate + 2 H+ + NADH | cytosol | 1.2.1.72 | - | -
Erythronate 4-phosphate (4per) dehydrogenase | 4-Phospho-D-erythronate + NAD+ <=> H+ + NADH + 2-Oxo-3-hydroxy-4-phosphobutanoate | cytosol | 1.1.1.290 | - | -
O-Phospho-4-hydroxy-L-threonine:2-oxoglutarate aminotransferase | L-Glutamate + 2-Oxo-3-hydroxy-4-phosphobutanoate <=> 2-Oxoglutarate + O-Phospho-4-hydroxy-L-threonine | cytosol | 2.6.1.52 | WP_035754864.1 | -
2-oxoglutarate decarboxylase | 2-Oxoglutarate + H+ + Thiamine diphosphate => CO2 + Succinate semialdehyde-thiamin diphosphate anion | cytosol | 4.1.1.71 | WP_084590528.1 | -
2-succinyl-6-hydroxy-2,4-cyclohexadiene 1-carboxylate synthase | Isochorismate + Succinate semialdehyde-thiamin diphosphate anion => 2-Succinyl-6-hydroxy-2,4-cyclohexadiene-1-carboxylate + Pyruvate + Thiamine diphosphate | cytosol | - | WP_084590528.1 | -
O-succinylbenzoate-CoA synthase | 2-Succinyl-6-hydroxy-2,4-cyclohexadiene-1-carboxylate => H2O + O-Succinylbenzoate | cytosol | 4.2.1.113 | WP_035757927.1 | -
O-succinylbenzoate-CoA ligase | ATP + CoA + O-Succinylbenzoate => AMP + Diphosphate + O-Succinylbenzoyl-CoA | cytosol | 6.2.1.26 | WP_084590524.1 | -
Naphthoate synthase | O-Succinylbenzoyl-CoA => CoA + 1,4-Dihydroxy-2-naphthoate | cytosol | 4.1.3.36 | WP_035757885.1 | -
4-Hydroxy-L-threonine synthase | H2O + O-Phospho-4-hydroxy-L-threonine => 4-Hydroxy-L-threonine + Phosphate | cytosol | 4.2.3.1 | WP_052048239.1 | -
Glutathione oxidoreductase | Oxidized glutathione + H+ + NADPH <=> 2 Reduced glutathione + NADP+ | cytosol | 1.8.1.7 | WP_035757562.1 | -
GTP cyclohydrolase I | GTP + H2O => 2-Amino-4-hydroxy-6-(erythro-1,2,3-trihydroxypropyl)dihydropteridine triphosphate + Formate + H+ | cytosol | 3.5.4.16 | WP_084590409.1 | -
Dihydroneopterin triphosphate pyrophosphatase | 2-Amino-4-hydroxy-6-(erythro-1,2,3-trihydroxypropyl)dihydropteridine triphosphate + H2O => Dihydroneopterin monophosphate + H+ + Diphosphate | cytosol | 3.6.1.67 | WP_035755531.1 or WP_035757510.1 or WP_052048574.1 or WP_052048645.1 | -
Dihydroneopterin monophosphate dephosphorylase | Dihydroneopterin monophosphate + H2O => Dihydroneopterin + Phosphate | cytosol | 3.6.1.- | WP_035755531.1 or WP_052048645.1 | -
Dihydroneopterin aldolase reversible | Dihydroneopterin <=> 6-hydroxymethyl dihydropterin + Glycolaldehyde | cytosol | 4.1.2.25 | WP_035755995.1 | -
6-hydroxymethyl-dihydropterin pyrophosphokinase | 6-hydroxymethyl dihydropterin + ATP => 6-hydroxymethyl-dihydropterin pyrophosphate + AMP + H+ | cytosol | 2.7.6.3 | WP_070491354.1 | -
GTP diphosphokinase | ATP + GTP => AMP + Guanosine 3'-diphosphate 5'-triphosphate + H+ | cytosol | 2.7.6.5 | WP_035755138.1 or WP_083285318.1 | -
Guanosine-5'-triphosphate,3'-diphosphate diphosphatase | Guanosine 3'-diphosphate 5'-triphosphate + H2O => H+ + Phosphate + Guanosine 3',5'-bis(diphosphate) | cytosol | 3.6.1.40 | WP_035754929.1 or WP_035757837.1 | -
Guanosine-3',5'-bis(diphosphate) 3'-diphosphatase | H2O + Guanosine 3',5'-bis(diphosphate) => GDP + Diphosphate | cytosol | 3.1.7.2 | - | -
Isochorismate synthase | Chorismate <=> Isochorismate | cytosol | 5.4.4.2 | WP_084590529.1 | -
Lipoyl(octanoyl) transferase | H+ + Octanoyl-ACP (n-C8:0ACP) => Acyl carrier protein + Octanoate (protein bound) | cytosol | - | WP_052048221.1 | -
Lipoate synthase | [4Fe-4S] iron-sulfur cluster + 2 S-Adenosyl-L-methionine + H+ + NAD+ + Octanoate (protein bound) => [2Fe-2S] iron-sulfur cluster + 2 5'-Deoxyadenosine + 2 Fe2+ + Lipoate (protein bound) + 2 L-Methionine + NADH | cytosol | - | WP_035754501.1 | -
Biotin synthase | [2Fe-2S] iron-sulfur cluster + S-Adenosyl-L-methionine + Dethiobiotin => [2Fe-1S] desulfurated iron-sulfur cluster + Biotin + 5'-Deoxyadenosine + H+ + L-Methionine | cytosol | - | - | -
ISC [2Fe-2S] regeneration | [2Fe-1S] desulfurated iron-sulfur cluster + IscS with bound sulfur + IscU scaffold protein => 4 H+ + IscS sulfur acceptor protein + IscU with bound [2Fe-2S] cluster | cytosol | - | - | -
ISC Cysteine desulfuration | L-Cysteine + IscS sulfur acceptor protein => L-Alanine + IscS with bound sulfur | cytosol | - | WP_035754669.1 | -
ISC [2Fe-2S] Synthesis II | FADH2 + 2 Fe2+ + 2 IscS with bound sulfur + IscU with bound [2Fe-2S] cluster => FAD + 6 H+ + 2 IscS sulfur acceptor protein + IscU with two bound [2Fe-2S] clusters | cytosol | - | - | -
ISC [4Fe-4S] Reduction | FADH2 + 2 H+ + IscU with two bound [2Fe-2S] clusters => FAD + IscU with bound [4Fe-4S] cluster | cytosol | - | - | -
ISC [4Fe-4S] Transfer | 4 H+ + IscU with bound [4Fe-4S] cluster => [4Fe-4S] iron-sulfur cluster + IscU scaffold protein | cytosol | - | - | -
ISC [2Fe-2S] Transfer | 4 H+ + IscU with bound [2Fe-2S] cluster => [2Fe-2S] iron-sulfur cluster + IscU scaffold protein | cytosol | - | - | -
5'-deoxyadenosine nuclosidase | 5'-Deoxyadenosine + H2O => 5'-deoxyribose + Adenine | cytosol | - | - | -
Ferrochelatase | Fe2+ + Protoporphyrin => 2 H+ + Protoheme | cytosol | 4.99.1.1 | WP_083285620.1 | -
NAD diphosphatase | H2O + NAD+ => AMP + 2 H+ + NMN | cytosol | 3.6.1.9 | WP_035757032.1 or WP_084590366.1 | -
Nicotinamide-nucleotide adenylyltransferase | ATP + H+ + NMN => NAD+ + Diphosphate | cytosol | 2.7.7.18 | - | -
NAD kinase | ATP + NAD+ => ADP + H+ + NADP+ | cytosol | 2.7.1.23 | WP_052048704.1 | -
NAD synthase (nh3) | ATP + Deamino-NAD+ + Ammonium => AMP + H+ + NAD+ + Diphosphate | cytosol | 6.3.1.5 | WP_035756629.1 | -
Nicotinamidase | H2O + Nicotinamide => Nicotinate + Ammonium | cytosol | 3.5.1.19 | WP_052048272.1 or WP_052048516.1 | -
Pantothenate kinase | ATP + (R)-Pantothenate => D-4'-Phosphopantothenate + ADP + H+ | cytosol | 2.7.1.33 | WP_084590297.1 | -
Phosphopantothenate-cysteine ligase | D-4'-Phosphopantothenate + CTP + L-Cysteine => N-((R)-4-Phosphopantothenoyl)-L-cysteine + CMP + H+ + Diphosphate | cytosol | 6.3.2.5 | WP_035755190.1 | -
Phosphopantothenoylcysteine decarboxylase | N-((R)-4-Phosphopantothenoyl)-L-cysteine + H+ => CO2 + Pantetheine 4'-phosphate | cytosol | 4.1.1.36 | WP_035755190.1 | -
Pantetheine-phosphate adenylyltransferase | ATP + H+ + Pantetheine 4'-phosphate => Dephospho-CoA + Diphosphate | cytosol | 2.7.7.3 | WP_035757186.1 | -
Dephospho-CoA kinase | ATP + Dephospho-CoA => ADP + CoA + H+ | cytosol | 2.7.1.24 | WP_084590382.1 | -
Riboflavin kinase | ATP + Riboflavin => ADP + FMN + H+ | cytosol | 2.7.1.26 | WP_035756442.1 or WP_052048567.1 | -
FMN adenylyltransferase | ATP + FMN + H+ => FAD + Diphosphate | cytosol | 2.7.7.2 | WP_052048567.1 | -
FMN reductase | FMN + H+ + NADH => Reduced FMN + NAD+ | cytosol | 1.5.1.42 | WP_035756605.1 or WP_052048499.1 or WP_083289513.1 | -
Thiamine kinase | ATP + Thiamin => ADP + H+ + Thiamin monophosphate | cytosol | 2.7.1.89 | - | -
Thiamine-phosphate kinase | ATP + Thiamin monophosphate => ADP + Thiamine diphosphate | cytosol | 2.7.4.16 | WP_084590487.1 | -
Coproporphyrinogen oxidase (O2 required) | Coproporphyrinogen III + 2 H+ + O2 => 2 CO2 + 2 H2O + Protoporphyrinogen IX | cytosol | 1.3.3.3 | WP_035755210.1 | -
Protoporphyrinogen oxidase (aerobic) | 1.5 O2 + Protoporphyrinogen IX => 3 H2O + Protoporphyrin | cytosol | 1.3.3.4 | WP_035755618.1 or WP_052048241.1 | -
Glutamate-1-semialdehyde aminotransferase | L-Glutamate 1-semialdehyde <=> 5-Amino-4-oxopentanoate | cytosol | 5.4.3.8 | WP_035755682.1 | -
Porphobilinogen synthase | 2 5-Amino-4-oxopentanoate => H+ + 2 H2O + Porphobilinogen | cytosol | 4.2.1.24 | WP_035755612.1 | -
Hydroxymethylbilane synthase | H2O + 4 Porphobilinogen => Hydroxymethylbilane + 4 Ammonium | cytosol | 4.3.1.8 | WP_035755684.1 | -
Uroporphyrinogen-III synthase | Hydroxymethylbilane => H2O + Uroporphyrinogen III | cytosol | 4.2.1.75 | - | -
Uroporphyrinogen decarboxylase (uroporphyrinogen III) | 4 H+ + Uroporphyrinogen III => 4 CO2 + Coproporphyrinogen III | cytosol | 4.1.1.37 | WP_035755620.1 | -
Glutamyl-tRNA reductase | L-Glutamyl-tRNA(Glu) + H+ + NADPH => L-Glutamate 1-semialdehyde + NADP+ + TRNA (Glu) | cytosol | 1.2.1.70 | WP_052048366.1 | -
Glutamyl-tRNA synthetase | ATP + L-Glutamate + TRNA (Glu) => AMP + L-Glutamyl-tRNA(Glu) + Diphosphate | cytosol | 6.1.1.24 | - | -

Subsystem: Cofactor and Prosthetic Group Biosynthesis